One subsystem of agita_genomic (mishakula-group/Dechloromonas_agitata_GSM), a genome-scale metabolic model of an organism or community that the file does not name: 13 reactions and 7 genes.

reaction | equation | compartment | EC | gene rule | PMID
CTP: 2-C-Methyl-D-erythritol 4-phosphate cytidylyltransferase | CTP-c0 + 2-C-methyl-D-erythritol4-phosphate-c0 <-> PPi-c0 + 4--cytidine5-diphospho-2-C-methyl-D-erythritol-c0 | cytosol | 2.7.7.60 | NZ_KI912532_1_2528406_2529071 | -
ATP:4-(Cytidine 5'-diphospho)-2-C-methyl-D-erythritol 2-phosphotransferase | ATP-c0 + 4--cytidine5-diphospho-2-C-methyl-D-erythritol-c0 -> H+-c0 + ADP-c0 + 2-phospho-4--cytidine5-diphospho-2-C-methyl-D-erythritol-c0 | cytosol | 2.7.1.148 | NZ_KI912532_1_1352736_1351930 | -
2-Phospho-4-(cytidine 5'-diphospho)-2-C-methyl-D-erythritol CMP-lyase (cyclizing) | 2-phospho-4--cytidine5-diphospho-2-C-methyl-D-erythritol-c0 -> CMP-c0 + 2-C-methyl-D-erythritol2-4-cyclodiphosphate-c0 | cytosol | 4.6.1.12 | NZ_KI912532_1_2529083_2529550 | -
2C-methyl-D-erythritol 2,4 cyclodiphosphate dehydratase | H+-c0 + NADH-c0 + 2-C-methyl-D-erythritol2-4-cyclodiphosphate-c0 -> H2O-c0 + NAD-c0 + 1-Hydroxy-2-methyl-2-butenyl 4-diphosphate-c0 | cytosol | 1.17.7.3 | NZ_KI912532_1_2135620_2136846 | -
isopentenyl-diphosphate:NAD(P)+ oxidoreductase | H+-c0 + NADPH-c0 + 1-Hydroxy-2-methyl-2-butenyl 4-diphosphate-c0 -> H2O-c0 + NADP-c0 + Isopentenyldiphosphate-c0 | cytosol | 1.17.7.4, 1.17.1.2 | NZ_KI912532_1_2071172_2072086 | -
1-hydroxy-2-methyl-2-(E)-butenyl 4-diphosphate reductase (dmpp) | H2O-c0 + NAD-c0 + DMAPP-c0 -> H+-c0 + NADH-c0 + 1-Hydroxy-2-methyl-2-butenyl 4-diphosphate-c0 | cytosol | 1.17.7.4, 1.17.1.2 | NZ_KI912532_1_2071172_2072086 | -
dimethyallyl diphosphate:NADP+ oxidoreductase | H+-c0 + NADPH-c0 + 1-Hydroxy-2-methyl-2-butenyl 4-diphosphate-c0 -> H2O-c0 + NADP-c0 + DMAPP-c0 | cytosol | 1.17.7.4, 1.17.1.2 | NZ_KI912532_1_2071172_2072086 | -
Isopentenyl-diphosphate delta3-delta2-isomerase | Isopentenyldiphosphate-c0 <-> DMAPP-c0 | cytosol | 5.3.3.2 | - | -
1-Deoxy-D-xylulose-5-phosphate isomeroreductase | NADP-c0 + 2-C-methyl-D-erythritol4-phosphate-c0 <-> H+-c0 + NADPH-c0 + 1-deoxy-D-xylulose5-phosphate-c0 | cytosol | 1.1.1.267 | NZ_KI912532_1_2845381_2844203 | -
1-Deoxy-D-xylulose-5-phosphate pyruvate-lyase (carboxylating) | H+-c0 + Pyruvate-c0 + Glyceraldehyde3-phosphate-c0 -> CO2-c0 + 1-deoxy-D-xylulose5-phosphate-c0 | cytosol | 2.2.1.7, 4.1.3.37 | NZ_KI912532_1_3432398_3434218 | -
isopentenyl-diphosphate:NAD+ oxidoreductase | H+-c0 + NADH-c0 + 1-Hydroxy-2-methyl-2-butenyl 4-diphosphate-c0 -> H2O-c0 + NAD-c0 + Isopentenyldiphosphate-c0 | cytosol | 1.17.7.4, 1.17.1.2 | NZ_KI912532_1_2071172_2072086 | -
(E)-4-hydroxy-3-methylbut-2-enyl-diphosphate synthase | 2 H+-c0 + 2-C-methyl-D-erythritol2-4-cyclodiphosphate-c0 + 2 Reducedferredoxin-c0 -> H2O-c0 + 1-Hydroxy-2-methyl-2-butenyl 4-diphosphate-c0 + 2 Oxidizedferredoxin-c0 | cytosol | 1.17.7.3 | NZ_KI912532_1_2135620_2136846 | -
Isopentenyl phosphate isomerase | Isopentenyl phosphate <-> DMAP | cytosol | 5.3.3.2 | - | -

Genes: NZ_KI912532_1_2528406_2529071, NZ_KI912532_1_1352736_1351930, NZ_KI912532_1_3432398_3434218, NZ_KI912532_1_2529083_2529550, NZ_KI912532_1_2845381_2844203, NZ_KI912532_1_2071172_2072086, NZ_KI912532_1_2135620_2136846

Subsystem: methylerythritol phosphate pathway I